Fatty acid metabolism - Camellia sinensis (tea plant)
KEGG pathway csin01212
Organism: Camellia sinensis (tea plant) (Eukaryotes > Plants > Eudicots > Tea family)
Derived from the reference map by orthology, which does not show that the pathway is active here.
Class: Pathway map

Fatty acid biosynthesis, elongation (module M00083, complete in this genome):
1. Acetyl-[acyl-carrier protein] + Malonyl-[acyl-carrier protein] => Acetoacetyl-[acp]. Acetyl-[acyl-carrier protein] + Malonyl-[acyl-carrier protein] <=> Acetoacetyl-[acp] + CO2 + Acyl-carrier protein (R04355, EC 2.3.1.179). Catalysed by 3-oxoacyl-[acyl-carrier-protein] synthase II: 114258336, FAB1 (114260391), 114278093, 114280982, 114283210, 114287203, 114300910, 114321987.
2. Acetoacetyl-[acp] => (3R)-3-Hydroxybutanoyl-[acyl-carrier protein]. (3R)-3-Hydroxybutanoyl-[acyl-carrier protein] + NADP+ <=> Acetoacetyl-[acp] + NADPH + H+ (R04533, EC 1.1.1.100). Catalysed by 3-oxoacyl-[acyl-carrier protein] reductase: 114280747, 114294360, 114294371, 114298156, 114300386, 114309736, 114309738, 114311440, 114316110.
3. (3R)-3-Hydroxybutanoyl-[acyl-carrier protein] => But-2-enoyl-[acyl-carrier protein]. (3R)-3-Hydroxybutanoyl-[acyl-carrier protein] <=> But-2-enoyl-[acyl-carrier protein] + H2O (R04428, EC 4.2.1.59). Catalysed by 3-hydroxyacyl-[acyl-carrier-protein] dehydratase: 114283191, 114319651, 114319655.
4. But-2-enoyl-[acyl-carrier protein] => Butyryl-[acp]. Butyryl-[acp] + NAD+ <=> But-2-enoyl-[acyl-carrier protein] + NADH + H+ (R04429, EC 1.3.1.9). Catalysed by enoyl-[acyl-carrier protein] reductase I: 114282302, 114313857. Alternatively: Butyryl-[acp] + NADP+ <=> But-2-enoyl-[acyl-carrier protein] + NADPH + H+ (R04430, EC 1.3.1.10, 1.3.1.-). Catalysed by enoyl-[acyl-carrier protein] reductase I: 114282302, 114313857; mitochondrial enoyl-[acyl-carrier protein] reductase / trans-2-enoyl-CoA reductase: 114285574.
5. Butyryl-[acp] + Malonyl-[acyl-carrier protein] => 3-Oxohexanoyl-[acp]. Butyryl-[acp] + Malonyl-[acyl-carrier protein] <=> 3-Oxohexanoyl-[acp] + CO2 + Acyl-carrier protein (R04952, EC 2.3.1.179). Catalysed by 3-oxoacyl-[acyl-carrier-protein] synthase II: 114258336, FAB1, 114278093, 114280982, 114283210, 114287203, 114300910, 114321987.
6. 3-Oxohexanoyl-[acp] => (3R)-3-Hydroxyhexanoyl-[acyl-carrier protein]. (3R)-3-Hydroxyhexanoyl-[acyl-carrier protein] + NADP+ <=> 3-Oxohexanoyl-[acp] + NADPH + H+ (R04953, EC 1.1.1.100). Catalysed by 3-oxoacyl-[acyl-carrier protein] reductase: 114280747, 114294360, 114294371, 114298156, 114300386, 114309736, 114309738, 114311440, 114316110.
7. (3R)-3-Hydroxyhexanoyl-[acyl-carrier protein] => trans-Hex-2-enoyl-[acp]. (3R)-3-Hydroxyhexanoyl-[acyl-carrier protein] <=> trans-Hex-2-enoyl-[acp] + H2O (R04954, EC 4.2.1.59). Catalysed by 3-hydroxyacyl-[acyl-carrier-protein] dehydratase: 114283191, 114319651, 114319655.
8. trans-Hex-2-enoyl-[acp] => Hexanoyl-[acp]. Hexanoyl-[acp] + NAD+ <=> trans-Hex-2-enoyl-[acp] + NADH + H+ (R04955, EC 1.3.1.9). Catalysed by enoyl-[acyl-carrier protein] reductase I: 114282302, 114313857. Alternatively: Hexanoyl-[acp] + NADP+ <=> trans-Hex-2-enoyl-[acp] + NADPH + H+ (R04956, EC 1.3.1.10, 1.3.1.-). Catalysed by enoyl-[acyl-carrier protein] reductase I: 114282302, 114313857; mitochondrial enoyl-[acyl-carrier protein] reductase / trans-2-enoyl-CoA reductase: 114285574.
9. Hexanoyl-[acp] + Malonyl-[acyl-carrier protein] => 3-Oxooctanoyl-[acp]. Hexanoyl-[acp] + Malonyl-[acyl-carrier protein] <=> 3-Oxooctanoyl-[acp] + CO2 + Acyl-carrier protein (R04957, EC 2.3.1.179). Catalysed by 3-oxoacyl-[acyl-carrier-protein] synthase II: 114258336, FAB1, 114278093, 114280982, 114283210, 114287203, 114300910, 114321987.
10. 3-Oxooctanoyl-[acp] => (3R)-3-Hydroxyoctanoyl-[acyl-carrier protein]. (3R)-3-Hydroxyoctanoyl-[acyl-carrier protein] + NADP+ <=> 3-Oxooctanoyl-[acp] + NADPH + H+ (R04536, EC 1.1.1.100). Catalysed by 3-oxoacyl-[acyl-carrier protein] reductase: 114280747, 114294360, 114294371, 114298156, 114300386, 114309736, 114309738, 114311440, 114316110.
11. (3R)-3-Hydroxyoctanoyl-[acyl-carrier protein] => trans-Oct-2-enoyl-[acp]. (3R)-3-Hydroxyoctanoyl-[acyl-carrier protein] <=> trans-Oct-2-enoyl-[acp] + H2O (R04537, EC 4.2.1.59). Catalysed by 3-hydroxyacyl-[acyl-carrier-protein] dehydratase: 114283191, 114319651, 114319655.
12. trans-Oct-2-enoyl-[acp] => Octanoyl-[acp]. Octanoyl-[acp] + NAD+ <=> trans-Oct-2-enoyl-[acp] + NADH + H+ (R04958, EC 1.3.1.9). Catalysed by enoyl-[acyl-carrier protein] reductase I: 114282302, 114313857. Alternatively: Octanoyl-[acp] + NADP+ <=> trans-Oct-2-enoyl-[acp] + NADPH + H+ (R04959, EC 1.3.1.10, 1.3.1.-). Catalysed by enoyl-[acyl-carrier protein] reductase I: 114282302, 114313857; mitochondrial enoyl-[acyl-carrier protein] reductase / trans-2-enoyl-CoA reductase: 114285574.
13. Octanoyl-[acp] + Malonyl-[acyl-carrier protein] => 3-Oxodecanoyl-[acp]. Octanoyl-[acp] + Malonyl-[acyl-carrier protein] <=> 3-Oxodecanoyl-[acp] + CO2 + Acyl-carrier protein (R04960, EC 2.3.1.179). Catalysed by 3-oxoacyl-[acyl-carrier-protein] synthase II: 114258336, FAB1, 114278093, 114280982, 114283210, 114287203, 114300910, 114321987.
14. 3-Oxodecanoyl-[acp] => (3R)-3-Hydroxydecanoyl-[acyl-carrier protein]. (3R)-3-Hydroxydecanoyl-[acyl-carrier protein] + NADP+ <=> 3-Oxodecanoyl-[acp] + NADPH (R04534, EC 1.1.1.100). Catalysed by 3-oxoacyl-[acyl-carrier protein] reductase: 114280747, 114294360, 114294371, 114298156, 114300386, 114309736, 114309738, 114311440, 114316110.
15. (3R)-3-Hydroxydecanoyl-[acyl-carrier protein] => trans-Dec-2-enoyl-[acp]. (3R)-3-Hydroxydecanoyl-[acyl-carrier protein] <=> trans-Dec-2-enoyl-[acp] + H2O (R04535, EC 4.2.1.59). Catalysed by 3-hydroxyacyl-[acyl-carrier-protein] dehydratase: 114283191, 114319651, 114319655.
16. trans-Dec-2-enoyl-[acp] => Decanoyl-[acp]. Decanoyl-[acp] + NAD+ <=> trans-Dec-2-enoyl-[acp] + NADH + H+ (R04961, EC 1.3.1.9). Catalysed by enoyl-[acyl-carrier protein] reductase I: 114282302, 114313857. Alternatively: Decanoyl-[acp] + NADP+ <=> trans-Dec-2-enoyl-[acp] + NADPH + H+ (R04962, EC 1.3.1.10, 1.3.1.-). Catalysed by enoyl-[acyl-carrier protein] reductase I: 114282302, 114313857; mitochondrial enoyl-[acyl-carrier protein] reductase / trans-2-enoyl-CoA reductase: 114285574.
17. Decanoyl-[acp] + Malonyl-[acyl-carrier protein] => 3-Oxododecanoyl-[acp]. Decanoyl-[acp] + Malonyl-[acyl-carrier protein] <=> 3-Oxododecanoyl-[acp] + CO2 + Acyl-carrier protein (R04963, EC 2.3.1.179). Catalysed by 3-oxoacyl-[acyl-carrier-protein] synthase II: 114258336, FAB1, 114278093, 114280982, 114283210, 114287203, 114300910, 114321987.
18. 3-Oxododecanoyl-[acp] => (3R)-3-Hydroxydodecanoyl-[acyl-carrier protein]. (3R)-3-Hydroxydodecanoyl-[acyl-carrier protein] + NADP+ <=> 3-Oxododecanoyl-[acp] + NADPH + H+ (R04964, EC 1.1.1.100). Catalysed by 3-oxoacyl-[acyl-carrier protein] reductase: 114280747, 114294360, 114294371, 114298156, 114300386, 114309736, 114309738, 114311440, 114316110.
19. (3R)-3-Hydroxydodecanoyl-[acyl-carrier protein] => trans-Dodec-2-enoyl-[acp]. (3R)-3-Hydroxydodecanoyl-[acyl-carrier protein] <=> trans-Dodec-2-enoyl-[acp] + H2O (R04965, EC 4.2.1.59). Catalysed by 3-hydroxyacyl-[acyl-carrier-protein] dehydratase: 114283191, 114319651, 114319655.
20. trans-Dodec-2-enoyl-[acp] => Dodecanoyl-[acyl-carrier protein]. Dodecanoyl-[acyl-carrier protein] + NAD+ <=> trans-Dodec-2-enoyl-[acp] + NADH + H+ (R04724, EC 1.3.1.9). Catalysed by enoyl-[acyl-carrier protein] reductase I: 114282302, 114313857. Alternatively: Dodecanoyl-[acyl-carrier protein] + NADP+ <=> trans-Dodec-2-enoyl-[acp] + NADPH + H+ (R04725, EC 1.3.1.10, 1.3.1.-). Catalysed by enoyl-[acyl-carrier protein] reductase I: 114282302, 114313857; mitochondrial enoyl-[acyl-carrier protein] reductase / trans-2-enoyl-CoA reductase: 114285574.
21. Dodecanoyl-[acyl-carrier protein] + Malonyl-[acyl-carrier protein] => 3-Oxotetradecanoyl-[acp]. Dodecanoyl-[acyl-carrier protein] + Malonyl-[acyl-carrier protein] <=> 3-Oxotetradecanoyl-[acp] + CO2 + Acyl-carrier protein (R04726, EC 2.3.1.179). Catalysed by 3-oxoacyl-[acyl-carrier-protein] synthase II: 114258336, FAB1, 114278093, 114280982, 114283210, 114287203, 114300910, 114321987.
22. 3-Oxotetradecanoyl-[acp] => (3R)-3-Hydroxytetradecanoyl-[acyl-carrier protein]. (3R)-3-Hydroxytetradecanoyl-[acyl-carrier protein] + NADP+ <=> 3-Oxotetradecanoyl-[acp] + NADPH + H+ (R04566, EC 1.1.1.100). Catalysed by 3-oxoacyl-[acyl-carrier protein] reductase: 114280747, 114294360, 114294371, 114298156, 114300386, 114309736, 114309738, 114311440, 114316110.
23. (3R)-3-Hydroxytetradecanoyl-[acyl-carrier protein] => trans-Tetradec-2-enoyl-[acp]. (3R)-3-Hydroxytetradecanoyl-[acyl-carrier protein] <=> trans-Tetradec-2-enoyl-[acp] + H2O (R04568, EC 4.2.1.59). Catalysed by 3-hydroxyacyl-[acyl-carrier-protein] dehydratase: 114283191, 114319651, 114319655.
24. trans-Tetradec-2-enoyl-[acp] => Tetradecanoyl-[acp]. Tetradecanoyl-[acp] + NAD+ <=> trans-Tetradec-2-enoyl-[acp] + NADH + H+ (R04966, EC 1.3.1.9). Catalysed by enoyl-[acyl-carrier protein] reductase I: 114282302, 114313857. Alternatively: Tetradecanoyl-[acp] + NADP+ <=> trans-Tetradec-2-enoyl-[acp] + NADPH + H+ (R04967, EC 1.3.1.10, 1.3.1.-). Catalysed by enoyl-[acyl-carrier protein] reductase I: 114282302, 114313857; mitochondrial enoyl-[acyl-carrier protein] reductase / trans-2-enoyl-CoA reductase: 114285574.
25. Tetradecanoyl-[acp] + Malonyl-[acyl-carrier protein] => 3-Oxohexadecanoyl-[acp]. Tetradecanoyl-[acp] + Malonyl-[acyl-carrier protein] <=> 3-Oxohexadecanoyl-[acp] + CO2 + Acyl-carrier protein (R04968, EC 2.3.1.179). Catalysed by 3-oxoacyl-[acyl-carrier-protein] synthase II: 114258336, FAB1, 114278093, 114280982, 114283210, 114287203, 114300910, 114321987.
26. 3-Oxohexadecanoyl-[acp] => (3R)-3-Hydroxypalmitoyl-[acyl-carrier protein]. (3R)-3-Hydroxypalmitoyl-[acyl-carrier protein] + NADP+ <=> 3-Oxohexadecanoyl-[acp] + NADPH + H+ (R04543, EC 1.1.1.100). Catalysed by 3-oxoacyl-[acyl-carrier protein] reductase: 114280747, 114294360, 114294371, 114298156, 114300386, 114309736, 114309738, 114311440, 114316110.
27. (3R)-3-Hydroxypalmitoyl-[acyl-carrier protein] => trans-Hexadec-2-enoyl-[acp]. (3R)-3-Hydroxypalmitoyl-[acyl-carrier protein] <=> trans-Hexadec-2-enoyl-[acp] + H2O (R04544, EC 4.2.1.59). Catalysed by 3-hydroxyacyl-[acyl-carrier-protein] dehydratase: 114283191, 114319651, 114319655.
28. trans-Hexadec-2-enoyl-[acp] => Hexadecanoyl-[acp]. Hexadecanoyl-[acp] + NAD+ <=> trans-Hexadec-2-enoyl-[acp] + NADH + H+ (R04969, EC 1.3.1.9). Catalysed by enoyl-[acyl-carrier protein] reductase I: 114282302, 114313857. Alternatively: Hexadecanoyl-[acp] + NADP+ <=> trans-Hexadec-2-enoyl-[acp] + NADPH + H+ (R04970, EC 1.3.1.10, 1.3.1.-). Catalysed by enoyl-[acyl-carrier protein] reductase I: 114282302, 114313857; mitochondrial enoyl-[acyl-carrier protein] reductase / trans-2-enoyl-CoA reductase: 114285574.

beta-Oxidation (module M00087, complete in this genome):
1. Palmitoyl-CoA => trans-Hexadec-2-enoyl-CoA. Palmitoyl-CoA + FAD <=> trans-Hexadec-2-enoyl-CoA + FADH2 (R01279, EC 1.3.3.6, 1.3.8.7). Catalysed by acyl-CoA oxidase: 114262883, 114266146, ACX2 (114270827), 114278164, 114278166, 114279706, 114300798, 114318520; acyl-CoA dehydrogenase: IBR3 (114298881).
2. trans-Hexadec-2-enoyl-CoA <=> (S)-3-Hydroxyhexadecanoyl-CoA. (S)-3-Hydroxyhexadecanoyl-CoA <=> trans-Hexadec-2-enoyl-CoA + H2O (R04738, EC 4.2.1.17). Catalysed by enoyl-CoA hydratase: 114260254, ECHIA (114264469); enoyl-CoA hydratase/3-hydroxyacyl-CoA dehydrogenase: AIM1 (114279320), 114292590, MFP2 (114292755).
3. (S)-3-Hydroxyhexadecanoyl-CoA <=> 3-Oxopalmitoyl-CoA. (S)-3-Hydroxyhexadecanoyl-CoA + NAD+ <=> 3-Oxopalmitoyl-CoA + NADH + H+ (R04737, EC 1.1.1.211, 1.1.1.35). Catalysed by enoyl-CoA hydratase/3-hydroxyacyl-CoA dehydrogenase: AIM1, 114292590, MFP2.
4. 3-Oxopalmitoyl-CoA <=> Tetradecanoyl-CoA + Acetyl-CoA. Tetradecanoyl-CoA + Acetyl-CoA <=> CoA + 3-Oxopalmitoyl-CoA (R03991, EC 2.3.1.16). Catalysed by acetyl-CoA acyltransferase 1: 114270244, 114273746, 114282075, 114296765, 114311692.
5. Tetradecanoyl-CoA => trans-Tetradec-2-enoyl-CoA. Tetradecanoyl-CoA + FAD <=> trans-Tetradec-2-enoyl-CoA + FADH2 (R03990, EC 1.3.3.6, 1.3.8.7). Catalysed by acyl-CoA oxidase: 114262883, 114266146, ACX2, 114278164, 114278166, 114279706, 114300798, 114318520; acyl-CoA dehydrogenase: IBR3.
6. trans-Tetradec-2-enoyl-CoA <=> (S)-3-Hydroxytetradecanoyl-CoA. (S)-3-Hydroxytetradecanoyl-CoA <=> trans-Tetradec-2-enoyl-CoA + H2O (R04740, EC 4.2.1.17). Catalysed by enoyl-CoA hydratase: 114260254, ECHIA; enoyl-CoA hydratase/3-hydroxyacyl-CoA dehydrogenase: AIM1, 114292590, MFP2.
7. (S)-3-Hydroxytetradecanoyl-CoA <=> 3-Oxotetradecanoyl-CoA. (S)-3-Hydroxytetradecanoyl-CoA + NAD+ <=> 3-Oxotetradecanoyl-CoA + NADH (R04739, EC 1.1.1.211, 1.1.1.35). Catalysed by enoyl-CoA hydratase/3-hydroxyacyl-CoA dehydrogenase: AIM1, 114292590, MFP2.
8. 3-Oxotetradecanoyl-CoA <=> Lauroyl-CoA + Acetyl-CoA. Lauroyl-CoA + Acetyl-CoA <=> CoA + 3-Oxotetradecanoyl-CoA (R03858, EC 2.3.1.16). Catalysed by acetyl-CoA acyltransferase 1: 114270244, 114273746, 114282075, 114296765, 114311692.
9. Lauroyl-CoA => 2-trans-Dodecenoyl-CoA. Lauroyl-CoA + FAD <=> 2-trans-Dodecenoyl-CoA + FADH2 (R03857, EC 1.3.3.6, 1.3.8.7). Catalysed by acyl-CoA oxidase: 114262883, 114266146, ACX2, 114278164, 114278166, 114279706, 114300798, 114318520; acyl-CoA dehydrogenase: IBR3.
10. 2-trans-Dodecenoyl-CoA <=> (S)-3-Hydroxydodecanoyl-CoA. (S)-3-Hydroxydodecanoyl-CoA <=> 2-trans-Dodecenoyl-CoA + H2O (R04170, EC 4.2.1.17). Catalysed by enoyl-CoA hydratase: 114260254, ECHIA; enoyl-CoA hydratase/3-hydroxyacyl-CoA dehydrogenase: AIM1, 114292590, MFP2.
11. (S)-3-Hydroxydodecanoyl-CoA <=> 3-Oxododecanoyl-CoA. (S)-3-Hydroxydodecanoyl-CoA + NAD+ <=> 3-Oxododecanoyl-CoA + NADH + H+ (R04741, EC 1.1.1.211, 1.1.1.35). Catalysed by enoyl-CoA hydratase/3-hydroxyacyl-CoA dehydrogenase: AIM1, 114292590, MFP2.
12. 3-Oxododecanoyl-CoA <=> Decanoyl-CoA + Acetyl-CoA. Decanoyl-CoA + Acetyl-CoA <=> CoA + 3-Oxododecanoyl-CoA (R04742, EC 2.3.1.16). Catalysed by acetyl-CoA acyltransferase 1: 114270244, 114273746, 114282075, 114296765, 114311692.
13. Decanoyl-CoA => trans-Dec-2-enoyl-CoA. Decanoyl-CoA + FAD <=> trans-Dec-2-enoyl-CoA + FADH2 (R04754, EC 1.3.3.6, 1.3.8.7). Catalysed by acyl-CoA oxidase: 114262883, 114266146, ACX2, 114278164, 114278166, 114279706, 114300798, 114318520; acyl-CoA dehydrogenase: IBR3.
14. trans-Dec-2-enoyl-CoA <=> (S)-Hydroxydecanoyl-CoA. (S)-Hydroxydecanoyl-CoA <=> trans-Dec-2-enoyl-CoA + H2O (R04744, EC 4.2.1.17). Catalysed by enoyl-CoA hydratase: 114260254, ECHIA; enoyl-CoA hydratase/3-hydroxyacyl-CoA dehydrogenase: AIM1, 114292590, MFP2.
15. (S)-Hydroxydecanoyl-CoA <=> 3-Oxodecanoyl-CoA. (S)-Hydroxydecanoyl-CoA + NAD+ <=> 3-Oxodecanoyl-CoA + NADH + H+ (R04743, EC 1.1.1.211, 1.1.1.35). Catalysed by enoyl-CoA hydratase/3-hydroxyacyl-CoA dehydrogenase: AIM1, 114292590, MFP2.
16. 3-Oxodecanoyl-CoA <=> Octanoyl-CoA + Acetyl-CoA. Octanoyl-CoA + Acetyl-CoA <=> CoA + 3-Oxodecanoyl-CoA (R03778, EC 2.3.1.16). Catalysed by acetyl-CoA acyltransferase 1: 114270244, 114273746, 114282075, 114296765, 114311692.
17. Octanoyl-CoA => trans-Oct-2-enoyl-CoA. Octanoyl-CoA + FAD <=> trans-Oct-2-enoyl-CoA + FADH2 (R03777, EC 1.3.3.6, 1.3.8.7). Catalysed by acyl-CoA oxidase: 114262883, 114266146, ACX2, 114278164, 114278166, 114279706, 114300798, 114318520; acyl-CoA dehydrogenase: IBR3.
18. trans-Oct-2-enoyl-CoA <=> (S)-3-Hydroxyoctanoyl-CoA. (S)-3-Hydroxyoctanoyl-CoA <=> trans-Oct-2-enoyl-CoA + H2O (R04746, EC 4.2.1.17). Catalysed by enoyl-CoA hydratase: 114260254, ECHIA; enoyl-CoA hydratase/3-hydroxyacyl-CoA dehydrogenase: AIM1, 114292590, MFP2.
19. (S)-3-Hydroxyoctanoyl-CoA <=> 3-Oxooctanoyl-CoA. (S)-3-Hydroxyoctanoyl-CoA + NAD+ <=> 3-Oxooctanoyl-CoA + NADH + H+ (R04745, EC 1.1.1.211, 1.1.1.35). Catalysed by enoyl-CoA hydratase/3-hydroxyacyl-CoA dehydrogenase: AIM1, 114292590, MFP2.
20. 3-Oxooctanoyl-CoA <=> Hexanoyl-CoA + Acetyl-CoA. Hexanoyl-CoA + Acetyl-CoA <=> CoA + 3-Oxooctanoyl-CoA (R04747, EC 2.3.1.16). Catalysed by acetyl-CoA acyltransferase 1: 114270244, 114273746, 114282075, 114296765, 114311692.
21. Hexanoyl-CoA => trans-Hex-2-enoyl-CoA. Hexanoyl-CoA + FAD <=> trans-Hex-2-enoyl-CoA + FADH2 (R04751, EC 1.3.3.6, 1.3.8.7). Catalysed by acyl-CoA oxidase: 114262883, 114266146, ACX2, 114278164, 114278166, 114279706, 114300798, 114318520; acyl-CoA dehydrogenase: IBR3.
22. trans-Hex-2-enoyl-CoA <=> (S)-Hydroxyhexanoyl-CoA. (S)-Hydroxyhexanoyl-CoA <=> trans-Hex-2-enoyl-CoA + H2O (R04749, EC 4.2.1.17). Catalysed by enoyl-CoA hydratase: 114260254, ECHIA; enoyl-CoA hydratase/3-hydroxyacyl-CoA dehydrogenase: AIM1, 114292590, MFP2.
23. (S)-Hydroxyhexanoyl-CoA <=> 3-Oxohexanoyl-CoA. (S)-Hydroxyhexanoyl-CoA + NAD+ <=> 3-Oxohexanoyl-CoA + NADH + H+ (R04748, EC 1.1.1.211, 1.1.1.35). Catalysed by enoyl-CoA hydratase/3-hydroxyacyl-CoA dehydrogenase: AIM1, 114292590, MFP2.
24. 3-Oxohexanoyl-CoA <=> Butanoyl-CoA + Acetyl-CoA. Acetyl-CoA + Butanoyl-CoA <=> CoA + 3-Oxohexanoyl-CoA (R01177, EC 2.3.1.16, 2.3.1.9). Catalysed by acetyl-CoA C-acetyltransferase: 114287927, 114288641, 114313068, 114318929; acetyl-CoA acyltransferase 1: 114270244, 114273746, 114282075, 114296765, 114311692.
25. Butanoyl-CoA <=> Crotonoyl-CoA. Butanoyl-CoA + FAD <=> FADH2 + Crotonoyl-CoA (R01175, EC 1.3.3.6, 1.3.8.7). Catalysed by acyl-CoA oxidase: 114262883, 114266146, ACX2, 114278164, 114278166, 114279706, 114300798, 114318520; acyl-CoA dehydrogenase: IBR3.
26. Crotonoyl-CoA <=> (S)-3-Hydroxybutanoyl-CoA. (S)-3-Hydroxybutanoyl-CoA <=> Crotonoyl-CoA + H2O (R03026, EC 4.2.1.17). Catalysed by enoyl-CoA hydratase: 114260254, ECHIA; enoyl-CoA hydratase/3-hydroxyacyl-CoA dehydrogenase: AIM1, 114292590, MFP2.
27. (S)-3-Hydroxybutanoyl-CoA <=> Acetoacetyl-CoA. (S)-3-Hydroxybutanoyl-CoA + NAD+ <=> Acetoacetyl-CoA + NADH + H+ (R01975, EC 1.1.1.35). Catalysed by enoyl-CoA hydratase/3-hydroxyacyl-CoA dehydrogenase: AIM1, 114292590, MFP2.
28. Acetoacetyl-CoA <=> Acetyl-CoA. 2 Acetyl-CoA <=> CoA + Acetoacetyl-CoA (R00238, EC 2.3.1.16, 2.3.1.9). Catalysed by acetyl-CoA C-acetyltransferase: 114287927, 114288641, 114313068, 114318929; acetyl-CoA acyltransferase 1: 114270244, 114273746, 114282075, 114296765, 114311692.

Fatty acid biosynthesis, initiation (module M00082, complete in this genome):
1. Acetyl-CoA => Malonyl-CoA. ATP + Acetyl-CoA + HCO3- <=> ADP + Orthophosphate + Malonyl-CoA (R00742, EC 6.4.1.2). Catalysed by acetyl-CoA carboxylase, biotin carboxylase subunit: CAC2 (114272453); acetyl-CoA carboxylase carboxyl transferase subunit alpha: 114267698, CAC3 (114270152), 114296729; acetyl-CoA carboxylase carboxyl transferase subunit beta: accD (14412432); acetyl-CoA carboxylase biotin carboxyl carrier protein: CAC1 (114258619), 114271387, 114310482; acetyl-CoA carboxylase / biotin carboxylase 1: 114306527, 114306683.
2. Malonyl-CoA => Malonyl-[acyl-carrier protein]. Malonyl-CoA + Acyl-carrier protein <=> CoA + Malonyl-[acyl-carrier protein] (R01626, EC 2.3.1.39). Catalysed by [acyl-carrier-protein] S-malonyltransferase: EMB3147 (114261783).
3. From the substrate of step 1: Acetyl-CoA => Acetyl-[acyl-carrier protein]. Reaction R01624. No gene is listed for this step.
4. Acetyl-[acyl-carrier protein] + Malonyl-[acyl-carrier protein] => Acetoacetyl-[acp]. Reaction R04355 (114258336, FAB1, 114278093, 114280982, 114283210, 114287203, 114300910, 114321987), as in step 1 of module M00083.
- Alternative to steps 3-4: Acetyl-CoA + Malonyl-[acyl-carrier protein] => Acetoacetyl-[acp]. Acetyl-CoA + Malonyl-[acyl-carrier protein] <=> Acetoacetyl-[acp] + CoA + CO2 (R10707, EC 2.3.1.180). Catalysed by 3-oxoacyl-[acyl-carrier-protein] synthase III: 114265021, 114282436.

beta-Oxidation, peroxisome, VLCFA (module M00861, partly present):
1. (6Z,9Z,12Z,15Z,18Z,21Z)-Tetracosahexaenoyl-CoA => (2E,6Z,9Z,12Z,15Z,18Z,21Z)-Tetracosaheptaenoyl-CoA. (6Z,9Z,12Z,15Z,18Z,21Z)-Tetracosahexaenoyl-CoA + Oxygen <=> (2E,6Z,9Z,12Z,15Z,18Z,21Z)-Tetracosaheptaenoyl-CoA + Hydrogen peroxide (R07934, EC 1.3.3.6). Catalysed by acyl-CoA oxidase: 114262883, 114266146, ACX2, 114278164, 114278166, 114279706, 114300798, 114318520.
2. (2E,6Z,9Z,12Z,15Z,18Z,21Z)-Tetracosaheptaenoyl-CoA => (3R,6Z,9Z,12Z,15Z,18Z,21Z)-3-Hydroxytetracosahexaenoyl-CoA. Reaction R07935. No gene is listed for this step.
3. (3R,6Z,9Z,12Z,15Z,18Z,21Z)-3-Hydroxytetracosahexaenoyl-CoA => (6Z,9Z,12Z,15Z,18Z,21Z)-3-Oxotetracosahexaenoyl-CoA. Reaction R07936. No gene is listed for this step.
4. (6Z,9Z,12Z,15Z,18Z,21Z)-3-Oxotetracosahexaenoyl-CoA => (4Z,7Z,10Z,13Z,16Z,19Z)-Docosahexaenoyl-CoA. (4Z,7Z,10Z,13Z,16Z,19Z)-Docosahexaenoyl-CoA + Acetyl-CoA <=> CoA + (6Z,9Z,12Z,15Z,18Z,21Z)-3-Oxotetracosahexaenoyl-CoA (R07937, EC 2.3.1.16). Catalysed by acetyl-CoA acyltransferase 1: 114270244, 114273746, 114282075, 114296765, 114311692.
5. New starting compound: (6Z,9Z,12Z,15Z,18Z)-Tetracosapentaenoyl-CoA => (2E,6Z,9Z,12Z,15Z,18Z)-Tetracosahexaenoyl-CoA. (6Z,9Z,12Z,15Z,18Z)-Tetracosapentaenoyl-CoA + Oxygen <=> (2E,6Z,9Z,12Z,15Z,18Z)-Tetracosahexaenoyl-CoA + Hydrogen peroxide (R07950, EC 1.3.3.6). Catalysed by acyl-CoA oxidase: 114262883, 114266146, ACX2, 114278164, 114278166, 114279706, 114300798, 114318520.
6. (2E,6Z,9Z,12Z,15Z,18Z)-Tetracosahexaenoyl-CoA => (3R,6Z,9Z,12Z,15Z,18Z)-3-Hydroxytetracosapentaenoyl-CoA. Reaction R07951. No gene is listed for this step.
7. (3R,6Z,9Z,12Z,15Z,18Z)-3-Hydroxytetracosapentaenoyl-CoA => (6Z,9Z,12Z,15Z,18Z)-3-Oxotetracosapentaenoyl-CoA. Reaction R07952. No gene is listed for this step.
8. (6Z,9Z,12Z,15Z,18Z)-3-Oxotetracosapentaenoyl-CoA => (4Z,7Z,10Z,13Z,16Z)-Docosapentaenoyl-CoA. (4Z,7Z,10Z,13Z,16Z)-Docosapentaenoyl-CoA + Acetyl-CoA <=> CoA + (6Z,9Z,12Z,15Z,18Z)-3-Oxotetracosapentaenoyl-CoA (R07953, EC 2.3.1.16). Catalysed by acetyl-CoA acyltransferase 1: 114270244, 114273746, 114282075, 114296765, 114311692.

Further reactions:
- trans-Hex-2-enoyl-CoA => Hexanoyl-CoA. trans-Hex-2-enoyl-CoA + NADPH + H+ <=> Hexanoyl-CoA + NADP+ (R06985, EC 1.3.1.38). Catalysed by mitochondrial enoyl-[acyl-carrier protein] reductase / trans-2-enoyl-CoA reductase: 114285574.
- trans-Oct-2-enoyl-CoA => Octanoyl-CoA. Octanoyl-CoA + NADP+ <=> trans-Oct-2-enoyl-CoA + NADPH + H+ (R03776, EC 1.3.1.38). Catalysed by mitochondrial enoyl-[acyl-carrier protein] reductase / trans-2-enoyl-CoA reductase: 114285574.
- trans-Dec-2-enoyl-CoA => Decanoyl-CoA. Decanoyl-CoA + NADP+ <=> trans-Dec-2-enoyl-CoA + NADPH + H+ (R04753, EC 1.3.1.38). Catalysed by mitochondrial enoyl-[acyl-carrier protein] reductase / trans-2-enoyl-CoA reductase: 114285574.
- 2-trans-Dodecenoyl-CoA => Lauroyl-CoA. Lauroyl-CoA + NADP+ <=> 2-trans-Dodecenoyl-CoA + NADPH + H+ (R03856, EC 1.3.1.38). Catalysed by mitochondrial enoyl-[acyl-carrier protein] reductase / trans-2-enoyl-CoA reductase: 114285574.
- trans-Tetradec-2-enoyl-CoA => Tetradecanoyl-CoA. Tetradecanoyl-CoA + NADP+ <=> trans-Tetradec-2-enoyl-CoA + NADPH + H+ (R03989, EC 1.3.1.38). Catalysed by mitochondrial enoyl-[acyl-carrier protein] reductase / trans-2-enoyl-CoA reductase: 114285574.
- trans-Hexadec-2-enoyl-CoA => Palmitoyl-CoA. Palmitoyl-CoA + NADP+ <=> trans-Hexadec-2-enoyl-CoA + NADPH + H+ (R01278, EC 1.3.1.38). Catalysed by mitochondrial enoyl-[acyl-carrier protein] reductase / trans-2-enoyl-CoA reductase: 114285574.
- Hexadecanoic acid => Palmitoyl-CoA. ATP + Hexadecanoic acid + CoA <=> AMP + Palmitoyl-CoA + Diphosphate (R01280, EC 6.2.1.3). Catalysed by long-chain-fatty-acid---CoA ligase: 114257586, 114261132, 114261133, 114261326, 114268372, 114274576, 114282933, 114283670, LACS9 (114289604), 114304446, 114307730, 114310721, 114313301, 114317946, LACS8 (114319100), 114324092.
- Hexadecanoyl-[acp] => Hexadecanoic acid. Hexadecanoyl-[acp] + H2O <=> Acyl-carrier protein + Hexadecanoic acid (R01706, EC 3.1.2.14). Catalysed by fatty acyl-ACP thioesterase B: 114264135, 114292046, 114322109.
- Hexadecanoyl-[acp] => 3-Oxostearoyl-[acp]. Hexadecanoyl-[acp] + Malonyl-[acyl-carrier protein] <=> 3-Oxostearoyl-[acp] + Acyl-carrier protein + CO2 (R07762, EC 2.3.1.179). Catalysed by 3-oxoacyl-[acyl-carrier-protein] synthase II: 114258336, FAB1, 114278093, 114280982, 114283210, 114287203, 114300910, 114321987.
- 3-Oxostearoyl-[acp] => (3R)-3-Hydroxyoctadecanoyl-[acyl-carrier protein]. 3-Oxostearoyl-[acp] + NADPH + H+ <=> (3R)-3-Hydroxyoctadecanoyl-[acyl-carrier protein] + NADP+ (R07763, EC 1.1.1.100). Catalysed by 3-oxoacyl-[acyl-carrier protein] reductase: 114280747, 114294360, 114294371, 114298156, 114300386, 114309736, 114309738, 114311440, 114316110.
- (3R)-3-Hydroxyoctadecanoyl-[acyl-carrier protein] => (2E)-Octadecenoyl-[acp]. (3R)-3-Hydroxyoctadecanoyl-[acyl-carrier protein] <=> (2E)-Octadecenoyl-[acp] + H2O (R07764, EC 2.3.1.-, 4.2.1.-). Catalysed by 3-hydroxyacyl-[acyl-carrier-protein] dehydratase: 114283191, 114319651, 114319655.
- (2E)-Octadecenoyl-[acp] => Octadecanoyl-[acyl-carrier protein]. (2E)-Octadecenoyl-[acp] + NADH + H+ <=> Octadecanoyl-[acyl-carrier protein] + NAD+ (R07765, EC 1.3.1.9). Catalysed by enoyl-[acyl-carrier protein] reductase I: 114282302, 114313857.
- Links Octadecanoyl-[acyl-carrier protein] and Oleoyl-[acyl-carrier protein]. Octadecanoyl-[acyl-carrier protein] + 2 Reduced ferredoxin + Oxygen + 2 H+ <=> Oleoyl-[acyl-carrier protein] + 2 Oxidized ferredoxin + 2 H2O (R03370, EC 1.14.19.2). Catalysed by acyl-[acyl-carrier protein] desaturase: 114265911, 114265912, 114265914, 114265937, 114265938, 114267264, 114282632, 114287091, FTM1 (114292502), 114309232.
- Palmitoyl-CoA => Hexadecanoic acid. Palmitoyl-CoA + H2O <=> CoA + Hexadecanoic acid (R01274, EC 3.1.2.22). Catalysed by palmitoyl-protein thioesterase: 114283815, 114307089, 114311717, 114313727, 114319624.
- 3-Oxostearoyl-CoA => 3-Hydroxyoctadecanoyl-CoA. 3-Oxostearoyl-CoA + NADPH + H+ <=> 3-Hydroxyoctadecanoyl-CoA + NADP+ (R07759, EC 1.1.1.330). Catalysed by 17beta-estradiol 17-dehydrogenase / very-long-chain 3-oxoacyl-CoA reductase: 114274543, 114280705, 114298494, 114314729, 114314741, KCR1 (114316241), 114318263, 114320051, 114323408.
- 3-Hydroxyoctadecanoyl-CoA => (2E)-Octadecenoyl-CoA. 3-Hydroxyoctadecanoyl-CoA <=> (2E)-Octadecenoyl-CoA + H2O (R07760, EC 4.2.1.134). Catalysed by very-long-chain (3R)-3-hydroxyacyl-CoA dehydratase: PAS2 (114267780), 114278065.
- (2E)-Octadecenoyl-CoA => Stearoyl-CoA. (2E)-Octadecenoyl-CoA + NADPH + H+ <=> Stearoyl-CoA + NADP+ (R07761, EC 1.3.1.93). Catalysed by very-long-chain enoyl-CoA reductase: CER10 (114318803).
- Links Oleoyl-CoA and Linoleoyl-CoA. Oleoyl-CoA + 2 Ferrocytochrome b5 + Oxygen + 2 H+ <=> Linoleoyl-CoA + 2 Ferricytochrome b5 + 2 H2O (R11043, EC 1.14.19.6). Catalysed by omega-6 fatty acid desaturase / acyl-lipid omega-6 desaturase (Delta-12 desaturase): 114267865, FAD2 (114282301).
- Malonate => Malonyl-CoA. ATP + Malonate + CoA <=> AMP + Diphosphate + Malonyl-CoA (R12300, EC 6.2.1.76, 6.2.1.-). Catalysed by malonyl-CoA/methylmalonyl-CoA synthetase: AAE13 (114291250).

Modules complete in this genome:
- beta-Oxidation, acyl-CoA synthesis (M00086)
- Fatty acid elongation in endoplasmic reticulum (M00415)
- Fatty acid biosynthesis, initiation (M00082)
- Fatty acid biosynthesis, elongation (M00083)
- beta-Oxidation (M00087)

Related pathways:
- Citrate cycle (TCA cycle)
